The Consensus Genome-Scale Metabolic Model of Yeast (hongzhonglu/digital_cell_course): Nitrogen metabolism
Organism: Saccharomyces cerevisiae S288C
6 reactions and 2 genes.

1. bicarbonate formation (r_1664)
   CO2 + H2O ⇌ bicarbonate + H+  (mitochondrion)

2. bicarbonate formation (r_1665)
   CO2 + H2O ⇌ bicarbonate + H+  (nucleus)

3. bicarbonate formation (r_1667)
   CO2 + H2O ⇌ bicarbonate + H+  (cytoplasm)
   Genes: NCE103

4. bicarbonate formation (r_1668)
   CO2 + H2O ⇌ bicarbonate + H+  (extracellular)

5. nitric oxide, NADH2:oxygen oxidoreductase (r_4254), EC 1.14.12.17
   NADH + 2 oxygen + 2 nitric oxide → H+ + NAD + 2 nitrate  (cytoplasm)
   Genes: YHB1
   Note: added after new annotation (PR #142) | MetaNetX ID curated (PR #220) | KEGG ID curated (PR #220)

6. nitric oxide, NADPH2:oxygen oxidoreductase (r_4255), EC 1.14.12.17
   NADPH + 2 oxygen + 2 nitric oxide → H+ + NADP(+) + 2 nitrate  (cytoplasm)
   Genes: YHB1
   Note: added after new annotation (PR #142)

Genes: NCE103, YHB1